Aggregatibacter aphrophilus NJ8700 (cgj-tang/MAMBO_MCMC_run): Nucleotide Metabolism
Organism: Aggregatibacter aphrophilus NJ8700
3 reactions and 5 genes.
The model file names no subsystems; reactions are grouped by the subsystem or pathway that their identifiers have in BiGG, VMH, KEGG or MetaCyc, so a group may be only a fragment of its pathway.

1. adenylate kinase (Inorganic triphosphate) (ADK2), EC 2.7.4.3
   AMP + triphosphate(5-) ⇌ ADP + Diphosphate  (cytosol)
   Genes: g.2675.peg.1409

2. Phosphoribosylaminoimidazole carboxylase (AIRC4), EC 4.1.1.21
   5-amino-1-(5-phospho-D-ribosyl)imidazole + ATP + Bicarbonate → 5-amino-1-(5-phospho-D-ribosyl)imidazole-4-carboxylate + ADP + proton + hydrogenphosphate  (cytosol)
   Genes: 634176.4.peg.732 or 634176.4.peg.733

3. CTP synthase (NH3) (CTPS1), EC 6.3.4.2
   ATP + Ammonium + UTP → ADP + CTP + 2 proton + hydrogenphosphate  (cytosol)
   Genes: g.2675.peg.37 or g.2675.peg.1910

Genes: g.2675.peg.1409, 634176.4.peg.732, 634176.4.peg.733, g.2675.peg.37, g.2675.peg.1910